A KEGG organism pathway
Organism: Limosilactobacillus reuteri I5007 (Prokaryotes > Bacteria > Bacilli > Limosilactobacillus)
Derived from the reference map by orthology, which does not show that the pathway is active here.

[Reaction sequence 1]
Step 1: Glycerone phosphate <=> D-Glyceraldehyde 3-phosphate. D-Glyceraldehyde 3-phosphate <=> Glycerone phosphate (R01015, EC 5.3.1.1). Catalysed by triosephosphate isomerase (TIM): LRI_1545, LRI_1720, LRI_1791.
Step 2: D-Glyceraldehyde 3-phosphate <=> 3-Phospho-D-glyceroyl phosphate. D-Glyceraldehyde 3-phosphate + Orthophosphate + NAD+ <=> 3-Phospho-D-glyceroyl phosphate + NADH + H+ (R01061, EC 1.2.1.12). Catalysed by glyceraldehyde 3-phosphate dehydrogenase (phosphorylating): LRI_1547.
Step 3: 3-Phospho-D-glyceroyl phosphate <=> 3-Phospho-D-glycerate. ATP + 3-Phospho-D-glycerate <=> ADP + 3-Phospho-D-glyceroyl phosphate (R01512, EC 2.7.2.3). Catalysed by phosphoglycerate kinase: LRI_1546.
Step 4: 3-Phospho-D-glycerate <=> 2-Phospho-D-glycerate. 2-Phospho-D-glycerate <=> 3-Phospho-D-glycerate (R01518, EC 5.4.2.11). Catalysed by 2,3-bisphosphoglycerate-dependent phosphoglycerate mutase: LRI_1648, gpmA (LRI_1811).
Step 5: 2-Phospho-D-glycerate <=> Phosphoenolpyruvate. 2-Phospho-D-glycerate <=> Phosphoenolpyruvate + H2O (R00658, EC 4.2.1.11). Catalysed by enolase 1/2/3: LRI_1544.
Step 6: Phosphoenolpyruvate => Pyruvate. ATP + Pyruvate <=> ADP + Phosphoenolpyruvate (R00200, EC 2.7.1.40). Catalysed by pyruvate kinase: LRI_1158.

[Reaction sequence 2]
Step 1: Pyruvate + Thiamin diphosphate => 2-(alpha-Hydroxyethyl)thiamine diphosphate. Pyruvate + Thiamin diphosphate <=> 2-(alpha-Hydroxyethyl)thiamine diphosphate + CO2 (R00014, EC 1.2.4.1). Catalysed by pyruvate dehydrogenase E1 component subunit alpha: LRI_1275; pyruvate dehydrogenase E1 component subunit beta: LRI_1274.
Step 2: 2-(alpha-Hydroxyethyl)thiamine diphosphate + Enzyme N6-(lipoyl)lysine <=> [Dihydrolipoyllysine-residue acetyltransferase] S-acetyldihydrolipoyllysine + Thiamin diphosphate (R03270, EC 1.2.4.1). Catalysed by pyruvate dehydrogenase E1 component subunit alpha: LRI_1275; pyruvate dehydrogenase E1 component subunit beta: LRI_1274.
Step 3: [Dihydrolipoyllysine-residue acetyltransferase] S-acetyldihydrolipoyllysine <=> Acetyl-CoA + Enzyme N6-(dihydrolipoyl)lysine. Acetyl-CoA + Enzyme N6-(dihydrolipoyl)lysine <=> CoA + [Dihydrolipoyllysine-residue acetyltransferase] S-acetyldihydrolipoyllysine (R02569, EC 2.3.1.12). Catalysed by pyruvate dehydrogenase E2 component (dihydrolipoyllysine-residue acetyltransferase): LRI_1273.
- Alternative to steps 1-3: Pyruvate => Acetyl-CoA. Pyruvate + CoA + NAD+ <=> Acetyl-CoA + CO2 + NADH + H+ (R00209, EC 1.2.1.104). Catalysed by pyruvate dehydrogenase E1 component subunit alpha: LRI_1275; pyruvate dehydrogenase E1 component subunit beta: LRI_1274; dihydrolipoyl dehydrogenase: LRI_1272; pyruvate dehydrogenase E2 component (dihydrolipoyllysine-residue acetyltransferase): LRI_1273.
Step 4: Enzyme N6-(dihydrolipoyl)lysine <=> Enzyme N6-(lipoyl)lysine. Enzyme N6-(dihydrolipoyl)lysine + NAD+ <=> Enzyme N6-(lipoyl)lysine + NADH + H+ (R07618, EC 1.8.1.4). Catalysed by dihydrolipoyl dehydrogenase: LRI_1272.

[Reaction sequence 3 (genes listed for only part of it)]
Step 1: alpha-D-Glucose => alpha-D-Glucose 6-phosphate. ATP + alpha-D-Glucose <=> ADP + alpha-D-Glucose 6-phosphate (R01786, EC 2.7.1.2). Catalysed by glucokinase: LRI_0764.
Step 2: alpha-D-Glucose 6-phosphate <=> D-Fructose 6-phosphate (R13199, EC 5.3.1.9). Catalysed by glucose-6-phosphate isomerase: pgi (LRI_1494).
Step 3: D-Fructose 6-phosphate => D-Fructose 1,6-bisphosphate. Reaction R00756 or R05805. No gene is listed for this step.
Step 4: D-Fructose 1,6-bisphosphate <=> Glycerone phosphate + D-Glyceraldehyde 3-phosphate (R01068, EC 4.1.2.13). Catalysed by fructose-bisphosphate aldolase, class II: LRI_1719.
Step 5: Glycerone phosphate <=> D-Glyceraldehyde 3-phosphate. Reaction R01015 (LRI_1545, LRI_1720, LRI_1791), as in step 1 of reaction sequence 1.
Step 6: D-Glyceraldehyde 3-phosphate <=> 3-Phospho-D-glyceroyl phosphate. Reaction R01061 (LRI_1547), as in step 2 of reaction sequence 1.
Step 7: 3-Phospho-D-glyceroyl phosphate <=> 3-Phospho-D-glycerate. Reaction R01512 (LRI_1546), as in step 3 of reaction sequence 1.
Step 8: 3-Phospho-D-glycerate <=> 2-Phospho-D-glycerate. Reaction R01518 (LRI_1648, gpmA), as in step 4 of reaction sequence 1.
Step 9: 2-Phospho-D-glycerate <=> Phosphoenolpyruvate. Reaction R00658 (LRI_1544), as in step 5 of reaction sequence 1.
Step 10: Phosphoenolpyruvate => Pyruvate. Reaction R00200 (LRI_1158), as in step 6 of reaction sequence 1.

[Further reactions]
- alpha-D-Glucose <=> beta-D-Glucose (R01602, EC 5.1.3.3). Catalysed by aldose 1-epimerase: LRI_0424.
- beta-D-Glucose => beta-D-Glucose 6-phosphate. ATP + beta-D-Glucose <=> ADP + beta-D-Glucose 6-phosphate (R01600, EC 2.7.1.2). Catalysed by glucokinase: LRI_0764.
- alpha-D-Glucose 6-phosphate <=> beta-D-Glucose 6-phosphate (R02739, EC 5.3.1.9). Catalysed by glucose-6-phosphate isomerase: pgi.
- alpha-D-Glucose 6-phosphate <=> beta-D-Fructose 6-phosphate (R02740, EC 5.3.1.9). Catalysed by glucose-6-phosphate isomerase: pgi.
- Pyruvate <=> Phosphoenolpyruvate. ATP + Pyruvate + H2O <=> AMP + Phosphoenolpyruvate + Orthophosphate (R00199, EC 2.7.9.2). Catalysed by pyruvate, water dikinase: LRI_1721.
- (S)-Lactate <=> Pyruvate. (S)-Lactate + NAD+ <=> Pyruvate + NADH + H+ (R00703, EC 1.1.1.27). Catalysed by L-lactate dehydrogenase: LRI_0436, LRI_0585, LRI_0694, LRI_1062, LRI_1194, LRI_1766.
- Ethanol <=> Acetaldehyde. Ethanol + NAD+ <=> Acetaldehyde + NADH + H+ (R00754, EC 1.1.1.1). Catalysed by acetaldehyde dehydrogenase / alcohol dehydrogenase: LRI_1617; alcohol dehydrogenase, propanol-preferring: LRI_0429, LRI_0478, LRI_2020.
- D-Glucose 1-phosphate <=> alpha-D-Glucose 6-phosphate (R00959, EC 5.4.2.2). Catalysed by phosphoglucomutase: LRI_1560.

This pathway is Glycolysis / Gluconeogenesis - Limosilactobacillus reuteri I5007.
KEGG pathway lrt00010
Class: Metabolism > Carbohydrate metabolism

[Modules complete in this genome]
- Glycolysis, core module involving three-carbon compounds (M00002)
- Pyruvate oxidation, pyruvate => acetyl-CoA (M00307)
